sucrose biosynthesis II in an organism or community that the file does not name
Subsystem of Mada106 (Talon-Jost/SynCom), a genome-scale metabolic model of an organism or community that the file does not name. It holds 19 reactions and 8 genes.

1. D-Ribose 1,5-phosphomutase, EC 5.4.2.2, 2.7.5.1
   Ribose 1-phosphate ⇌ ribose-5-phosphate  (cytosol)
   Genes: gnl_DSMZ_unitig_0_quiver_consensus_2275765_2274350 or gnl_DSMZ_unitig_0_quiver_consensus_2343976_2345406

2. ATP:beta-D-glucose 6-phosphotransferase, EC 2.7.1.1, 2.7.1.2
   beta-D-Glucose + ATP → H+ + ADP + beta-D-Glucose 6-phosphate  (cytosol)
   Genes: gnl_DSMZ_unitig_0_quiver_consensus_1349361_1350293 or gnl_DSMZ_unitig_0_quiver_consensus_1350302_1351264 or gnl_DSMZ_unitig_0_quiver_consensus_1507176_1506424 or gnl_DSMZ_unitig_0_quiver_consensus_1870085_1870753

3. alpha-D-Glucose 6-phosphate ketol-isomerase, EC 5.3.1.9
   D-glucose-6-phosphate ⇌ beta-D-Glucose 6-phosphate  (cytosol)

4. beta-D-Glucose 6-phosphate ketol-isomerase, EC 5.3.1.9
   beta-D-Glucose 6-phosphate ⇌ D-fructose-6-phosphate  (cytosol)

5. D-glucose-6-phosphate aldose-ketose-isomerase, EC 5.3.1.9
   D-glucose-6-phosphate ⇌ D-fructose-6-phosphate  (cytosol)

6. alpha-D-glucose 1,6-phosphomutase, EC 5.4.2.2, 2.7.5.1
   Glucose-1-phosphate ⇌ beta-D-Glucose 6-phosphate  (cytosol)
   Genes: gnl_DSMZ_unitig_0_quiver_consensus_2275765_2274350 or gnl_DSMZ_unitig_0_quiver_consensus_2343976_2345406

7. alpha-D-Hexose 1-phosphate 1,6-phosphomutase, EC 5.4.2.2, 2.7.5.1
   alpha-D-Hexose 1-phosphate ⇌ alpha-D-Hexose 6-phosphate  (cytosol)
   Genes: gnl_DSMZ_unitig_0_quiver_consensus_2275765_2274350 or gnl_DSMZ_unitig_0_quiver_consensus_2343976_2345406

8. 1,4-alpha-D-Glucan:orthophosphate alpha-D-glucosyltransferase, EC 2.4.1.1
   Phosphate + Starch → Glucose-1-phosphate + Amylose  (cytosol)
   Genes: gnl_DSMZ_unitig_0_quiver_consensus_869821_871905

9. alpha-D-Glucose 1-phosphate 1,6-phosphomutase, EC 5.4.2.2, 2.7.5.1
   Glucose-1-phosphate ⇌ D-glucose-6-phosphate  (cytosol)
   Genes: gnl_DSMZ_unitig_0_quiver_consensus_2275765_2274350 or gnl_DSMZ_unitig_0_quiver_consensus_2343976_2345406

10. glycogen phosphorylase, EC 2.4.1.1
   Phosphate + branching glycogen ⇌ Glucose-1-phosphate + glycogen(n-1)branch  (cytosol)
   Genes: gnl_DSMZ_unitig_0_quiver_consensus_869821_871905

11. Amylomaltase (maltotriose), EC 2.4.1.25, 2.4.1.3
   Maltose + Amylotriose ⇌ D-Glucose + Maltotetraose  (cytosol)
   Genes: gnl_DSMZ_unitig_0_quiver_consensus_641648_643732

12. ATP:D-glucose 6-phosphotransferase, EC 2.7.1.1, 2.7.1.2
   D-Glucose + ATP → H+ + ADP + D-glucose-6-phosphate  (cytosol)
   Genes: gnl_DSMZ_unitig_0_quiver_consensus_1349361_1350293 or gnl_DSMZ_unitig_0_quiver_consensus_1350302_1351264 or gnl_DSMZ_unitig_0_quiver_consensus_1507176_1506424 or gnl_DSMZ_unitig_0_quiver_consensus_1870085_1870753

13. Amylomaltase (maltotetraose), EC 2.4.1.25, 2.4.1.3
   Maltose + Maltotetraose ⇌ D-Glucose + Maltopentaose  (cytosol)
   Genes: gnl_DSMZ_unitig_0_quiver_consensus_641648_643732

14. Amylomaltase (maltopentaose), EC 2.4.1.25, 2.4.1.3
   Maltose + Maltopentaose ⇌ D-Glucose + Maltohexaose  (cytosol)
   Genes: gnl_DSMZ_unitig_0_quiver_consensus_641648_643732

15. Amylomaltase (maltohexaose), EC 2.4.1.25, 2.4.1.3
   Maltose + Maltohexaose ⇌ D-Glucose + Maltoheptaose  (cytosol)
   Genes: gnl_DSMZ_unitig_0_quiver_consensus_641648_643732

16. D-Ribose 1,5-phosphomutase, EC 5.4.2.2, 2.7.5.1
   Ribose 1-phosphate ⇌ alpha-D-Ribose 5-phosphate  (cytosol)
   Genes: gnl_DSMZ_unitig_0_quiver_consensus_2275765_2274350 or gnl_DSMZ_unitig_0_quiver_consensus_2343976_2345406

17. ATP:alpha-D-glucose 6-phosphotransferase, EC 2.7.1.1, 2.7.1.2
   ATP + ALPHA-D-GLUCOSE → H+ + ADP + 6-O-phosphonato-alpha-D-glucopyranose  (cytosol)
   Genes: gnl_DSMZ_unitig_0_quiver_consensus_1349361_1350293 or gnl_DSMZ_unitig_0_quiver_consensus_1350302_1351264 or gnl_DSMZ_unitig_0_quiver_consensus_1507176_1506424 or gnl_DSMZ_unitig_0_quiver_consensus_1870085_1870753

18. alpha-D-Glucose 6-phosphate ketol-isomerase, EC 5.3.1.9
   6-O-phosphonato-alpha-D-glucopyranose ⇌ 6-O-phosphonato-beta-D-fructofuranose  (cytosol)

19. R06185, EC 2.4.1.1
   Phosphate + Dextrin → Glucose-1-phosphate + Amylose  (cytosol)
   Genes: gnl_DSMZ_unitig_0_quiver_consensus_869821_871905